Path2Models BMID000000142658: Fatty acid degradation
Organism: Rhodanobacter sp. 2APBS1
29 reactions and 12 genes.
The model assigns no subsystems; reactions are grouped by the KEGG pathway of their KEGG reaction, so a group may be only a fragment of its pathway. Arrows are two-way because the pipeline did not curate directions.

1. Palmitoyl-CoA:oxygen 2-oxidoreductase, EC 1.3.3.6, 1.3.8.7, 1.3.8.8, 1.3.8.9, 1.3.99.-, 1.3.99.13, 1.3.99.3
   H(+) + palmitoyl-CoA + FAD <=> H(+) + FADH2 + (E)-hexadec-2-enoyl-CoA  (intracellular)
   Genes: R2APBS1_0615

2. (S)-3-Hydroxyhexadecanoyl-CoA hydro-lyase, EC 4.2.1.17, 4.2.1.74
   H2O + (E)-hexadec-2-enoyl-CoA <=> (S)-3-hydroxypalmitoyl-CoA  (intracellular)
   Genes: R2APBS1_2243

3. (S)-3-Hydroxyhexadecanoyl-CoA:NAD+ oxidoreductase, EC 1.1.1.211, 1.1.1.35
   H(+) + NADH(2-) + 3-oxopalmitoyl-CoA(4-) <=> NAD(+) + (S)-3-hydroxypalmitoyl-CoA  (intracellular)
   Genes: R2APBS1_1779 or R2APBS1_2243

4. (S)-3-Hydroxybutanoyl-CoA:NAD+ oxidoreductase, EC 1.1.1.157, 1.1.1.211, 1.1.1.35
   H(+) + NADH(2-) + acetoacetyl-CoA(4-) <=> (S)-3-hydroxybutanoyl-CoA(4-) + NAD(+)  (intracellular)
   Genes: R2APBS1_1779 or R2APBS1_2243

5. (S)-3-Hydroxybutanoyl-CoA hydro-lyase, EC 4.2.1.-, 4.2.1.116, 4.2.1.17, 4.2.1.55
   H2O + crotonoyl-CoA(4-) <=> (S)-3-hydroxybutanoyl-CoA(4-)  (intracellular)
   Genes: R2APBS1_2243 or R2APBS1_2583

6. (S)-3-Hydroxybutanoyl-CoA 3-epimerase, EC 5.1.2.3
   (R)-3-hydroxybutanoyl-CoA(4-) <=> (S)-3-hydroxybutanoyl-CoA(4-)  (intracellular)
   Genes: R2APBS1_2243

7. (S)-hydroxyhexanoyl-CoA:NAD+ oxidoreductase, EC 1.1.1.211, 1.1.1.35
   H(+) + NADH(2-) + 3-oxohexanoyl-CoA <=> (S)-3-hydroxyhexanoyl-CoA + NAD(+)  (intracellular)
   Genes: R2APBS1_1779 or R2APBS1_2243

8. (S)-Hydroxyhexanoyl-CoA hydro-lyase, EC 4.2.1.-, 4.2.1.17, 4.2.1.74
   H2O + trans-hex-2-enoyl-CoA <=> (S)-3-hydroxyhexanoyl-CoA  (intracellular)
   Genes: R2APBS1_2243

9. (S)-hydroxyoctanoyl-CoA:NAD+ oxidoreductase, EC 1.1.1.211, 1.1.1.35
   H(+) + NADH(2-) + 3-oxooctanoyl-CoA <=> (S)-3-hydroxyoctanoyl-CoA + NAD(+)  (intracellular)
   Genes: R2APBS1_1779 or R2APBS1_2243

10. (S)-Hydroxyoctanoyl-CoA hydro-lyase, EC 4.2.1.17, 4.2.1.74
   H2O + trans-oct-2-enoyl-CoA <=> (S)-3-hydroxyoctanoyl-CoA  (intracellular)
   Genes: R2APBS1_2243

11. (S)-hydroxydecanoyl-CoA:NAD+ oxidoreductase, EC 1.1.1.211, 1.1.1.35
   H(+) + NADH(2-) + 3-oxodecanoyl-CoA <=> (S)-3-hydroxydecanoyl-CoA + NAD(+)  (intracellular)
   Genes: R2APBS1_1779 or R2APBS1_2243

12. (S)-Hydroxydecanoyl-CoA hydro-lyase, EC 4.2.1.17, 4.2.1.74
   H2O + trans-dec-2-enoyl-CoA <=> (S)-3-hydroxydecanoyl-CoA  (intracellular)
   Genes: R2APBS1_2243

13. (S)-3-hydroxydodecanoyl-CoA:NAD+ oxidoreductase, EC 1.1.1.211, 1.1.1.35
   H(+) + NADH(2-) + 3-oxolauroyl-CoA <=> (S)-3-hydroxylauroyl-CoA + NAD(+)  (intracellular)
   Genes: R2APBS1_1779 or R2APBS1_2243

14. (S)-3-Hydroxydodecanoyl-CoA hydro-lyase, EC 4.2.1.17, 4.2.1.74
   H2O + trans-dodec-2-enoyl-CoA(4-) <=> (S)-3-hydroxylauroyl-CoA  (intracellular)
   Genes: R2APBS1_2243

15. primary_alcohol:NAD+ oxidoreductase, EC 1.1.1.1, 1.1.1.71
   H(+) + NADH(2-) + aldehyde <=> NAD(+) + a primary alcohol  (intracellular)
   Genes: R2APBS1_1423 or R2APBS1_3732

16. (S)-3-Hydroxytetradecanoyl-CoA:NAD+ oxidoreductase, EC 1.1.1.211, 1.1.1.35
   H(+) + NADH(2-) + 3-oxotetradecanoyl-CoA <=> (S)-3-hydroxytetradecanoyl-CoA + NAD(+)  (intracellular)
   Genes: R2APBS1_1779 or R2APBS1_2243

17. (S)-3-Hydroxytetradecanoyl-CoA hydro-lyase, EC 4.2.1.17, 4.2.1.74
   H2O + trans-tetradec-2-enoyl-CoA <=> (S)-3-hydroxytetradecanoyl-CoA  (intracellular)
   Genes: R2APBS1_2243

18. Aldehyde:NAD+ oxidoreductase, EC 1.2.1.3, 1.2.1.5
   H2O + aldehyde + NAD(+) <=> 2 H(+) + NADH(2-) + fatty acid anion  (intracellular)
   Genes: R2APBS1_0097 or R2APBS1_2422

19. Tetradecanoyl-CoA:(acceptor) 2,3-oxidoreductase, EC 1.3.3.6, 1.3.8.7, 1.3.8.8, 1.3.8.9, 1.3.99.-, 1.3.99.13, 1.3.99.3
   H(+) + myristoyl-CoA(4-) + FAD <=> H(+) + FADH2 + trans-tetradec-2-enoyl-CoA  (intracellular)
   Genes: R2APBS1_0615

20. Lauroyl-CoA:(acceptor) 2,3-oxidoreductase, EC 1.3.3.6, 1.3.8.7, 1.3.8.8, 1.3.99.-, 1.3.99.13, 1.3.99.3
   H(+) + lauroyl-CoA(4-) + FAD <=> H(+) + FADH2 + trans-dodec-2-enoyl-CoA(4-)  (intracellular)
   Genes: R2APBS1_0615

21. Decanoyl-CoA:(acceptor) 2,3-oxidoreductase, EC 1.3.3.6, 1.3.8.7, 1.3.8.8, 1.3.99.-, 1.3.99.13, 1.3.99.3
   H(+) + FADH2 + trans-dec-2-enoyl-CoA <=> H(+) + decanoyl-CoA + FAD  (intracellular)
   Genes: R2APBS1_0615

22. Octanoyl-CoA:oxygen 2-oxidoreductase, EC 1.3.3.6, 1.3.8.7, 1.3.8.8, 1.3.99.-, 1.3.99.13, 1.3.99.3
   H(+) + octanoyl-CoA(4-) + FAD <=> H(+) + FADH2 + trans-oct-2-enoyl-CoA  (intracellular)
   Genes: R2APBS1_0615

23. Hexanoyl-CoA:(acceptor) 2,3-oxidoreductase, EC 1.3.3.6, 1.3.8.1, 1.3.8.7, 1.3.8.8, 1.3.99.-, 1.3.99.13, 1.3.99.2, 1.3.99.3
   H(+) + FADH2 + trans-hex-2-enoyl-CoA <=> H(+) + hexanoyl-CoA + FAD  (intracellular)
   Genes: R2APBS1_0615

24. Butanoyl-CoA:oxygen 2-oxidoreductase, EC 1.3.3.6, 1.3.8.1, 1.3.8.7, 1.3.99.-, 1.3.99.2, 1.3.99.3
   H(+) + crotonoyl-CoA(4-) + FADH2 <=> H(+) + butanoyl-CoA + FAD  (intracellular)
   Genes: R2APBS1_0615

25. butanoyl-CoA:acetyl-CoA C-butanoyltransferase, EC 2.3.1.155, 2.3.1.16, 2.3.1.9
   CoA + 3-oxohexanoyl-CoA <=> acetyl-CoA(4-) + butanoyl-CoA  (intracellular)
   Genes: R2APBS1_2563 or R2APBS1_3867

26. Acetyl-CoA:acetyl-CoA C-acetyltransferase, EC 2.3.1.16, 2.3.1.9
   CoA + acetoacetyl-CoA(4-) <=> 2 acetyl-CoA(4-)  (intracellular)
   Genes: R2APBS1_2563 or R2APBS1_3867

27. cis,cis-3,6-Dodecadienoyl-CoA delta3-cis-delta2-trans-isomerase, EC 5.3.3.8
   trans,cis-Lauro-2,6-dienoyl-CoA <=> cis,cis-3,6-Dodecadienoyl-CoA  (intracellular)
   Genes: R2APBS1_2243

28. Glutaryl-CoA:(acceptor) 2,3-oxidoreductase (decarboxylating), EC 1.3.8.6, 1.3.99.7
   H(+) + CO(2) + crotonoyl-CoA(4-) + FADH2 <=> 2 H(+) + glutaryl-CoA(5-) + FAD  (intracellular)
   Genes: R2APBS1_1272

29. Palmitate:CoA ligase (AMP-forming), EC 6.2.1.12, 6.2.1.3
   diphosphate(3-) + AMP + palmitoyl-CoA <=> palmitate + CoA + ATP  (intracellular)
   Genes: R2APBS1_1526